One subsystem of GCF_022693575.1 (pascalaldo/bigg_models_data), a genome-scale metabolic model of an organism or community that the file does not name: 19 reactions and 8 genes.
The model file names no subsystems; reactions are grouped by the subsystem or pathway that their identifiers have in BiGG, VMH, KEGG or MetaCyc, so a group may be only a fragment of its pathway.

reaction | equation | compartment | EC | gene rule | PMID
DATP:uridine 5'-phosphotransferase | DATP + Uridine -> DADP + H+ + UMP | cytosol | 2.7.1.48 | CLOINNGCF_022693575_05320 | -
DCMP deaminase | DCMP + H2O + H+ -> DUMP + Ammonium | cytosol | 3.5.4.12 | CLOINNGCF_022693575_03585 or CLOINNGCF_022693575_17650 | -
DGTP:uridine 5'-phosphotransferase | DGTP + Uridine -> DGDP + H+ + UMP | cytosol | 2.7.1.48 | CLOINNGCF_022693575_05320 | -
DTTP:uridine 5'-phosphotransferase | DTTP + Uridine -> DTDP + H+ + UMP | cytosol | 2.7.1.48 | CLOINNGCF_022693575_05320 | -
Pyrimidine-nucleoside phosphorylase (cytosine) | Cytosine + Alpha-D-Ribose 1-phosphate <-> Cytidine + Phosphate | cytosol | 2.4.2.2 | CLOINNGCF_022693575_18710 | -
DATP:cytidine 5'-phosphotransferase | Cytidine + DATP -> CMP + DADP + H+ | cytosol | 2.7.1.48 | CLOINNGCF_022693575_05320 | -
DCTP:cytidine 5'-phosphotransferase | Cytidine + DCTP -> CMP + DCDP + H+ | cytosol | 2.7.1.48 | CLOINNGCF_022693575_05320 | -
DGTP:cytidine 5'-phosphotransferase | Cytidine + DGTP -> CMP + DGDP + H+ | cytosol | 2.7.1.48 | CLOINNGCF_022693575_05320 | -
DTTP:cytidine 5'-phosphotransferase | Cytidine + DTTP -> CMP + DTDP + H+ | cytosol | 2.7.1.48 | CLOINNGCF_022693575_05320 | -
DUTP:cytidine 5'-phosphotransferase | Cytidine + DUTP <-> CMP + DUDP + H+ | cytosol | 2.7.1.48 | CLOINNGCF_022693575_05320 | -
ITP:cytidine 5'-phosphotransferase | Cytidine + ITP -> CMP + H+ + IDP | cytosol | 2.7.1.48 | CLOINNGCF_022693575_00680 or CLOINNGCF_022693575_05320 | -
Pyruvate kinase(5) | H+ + IDP + Phosphoenolpyruvate -> ITP + Pyruvate | cytosol | 2.7.1.40 | CLOINNGCF_022693575_04490 or CLOINNGCF_022693575_18625 | -
Uridine kinase (ITP:Uridine) | ITP + Uridine -> H+ + IDP + UMP | cytosol | 2.7.1.48 | CLOINNGCF_022693575_00680 or CLOINNGCF_022693575_05320 | -
UTP:cytidine 5'-phosphotransferase | Cytidine + UTP -> CMP + H+ + UDP | cytosol | 2.7.1.48 | CLOINNGCF_022693575_05320 | -
RNTR3_2 | CTP + Reduced FMN -> DCTP + FMN C17H19N4O9P + H2O | cytosol | - | CLOINNGCF_022693575_02420 | -
DCTP:uridine 5'-phosphotransferase | DCTP + Uridine -> DCDP + H+ + UMP | cytosol | 2.7.1.48 | CLOINNGCF_022693575_05320 | -
RNTR4_2 | Reduced FMN + UTP -> DUTP + FMN C17H19N4O9P + H2O | cytosol | - | CLOINNGCF_022693575_02420 | -
DUTP:uridine 5'-phosphotransferase | DUTP + Uridine -> DUDP + H+ + UMP | cytosol | 2.7.1.48 | CLOINNGCF_022693575_05320 | -
UTP:uridine 5'-phosphotransferase | Uridine + UTP -> H+ + UDP + UMP | cytosol | 2.7.1.48 | CLOINNGCF_022693575_05320 | -

Genes: CLOINNGCF_022693575_05320, CLOINNGCF_022693575_03585, CLOINNGCF_022693575_17650, CLOINNGCF_022693575_00680, CLOINNGCF_022693575_04490, CLOINNGCF_022693575_18625, CLOINNGCF_022693575_18710, CLOINNGCF_022693575_02420

Subsystem: Pyrimidine metabolism